One subsystem of faecalibacterium_taiwanense (brovolia/bacmodel), a genome-scale metabolic model of Faecalibacterium taiwanense: 3 reactions and 1 gene.

- 2-Oxoglutarate + L-Leucine ⇌ L-Glutamate + 4MOP in the cytosol. L-Leucine:2-oxoglutarate aminotransferase (EC 2.6.1.42), encoded by scaffold4_size319973_276.
- 2-Oxoglutarate + L-Valine ⇌ L-Glutamate + 3-Methyl-2-oxobutanoate in the cytosol. L-Valine:2-oxoglutarate aminotransferase (EC 2.6.1.42), encoded by scaffold4_size319973_276.
- 2-Oxoglutarate + L-Isoleucine ⇌ L-Glutamate + 3MOP in the cytosol. L-Isoleucine:2-oxoglutarate aminotransferase (EC 2.6.1.42), encoded by scaffold4_size319973_276.

Subsystem: L-valine degradation III (oxidative Stickland reaction)